RNA polymerase - Vibrio sp. HB236076
KEGG pathway vih03020
Organism: Vibrio sp. HB236076 (Prokaryotes > Bacteria > other Gammaproteobacteria > Vibrio)
Projected from a reference pathway through KEGG orthologs, so not all of it need apply to this organism.
Only part of this genome's gene assignments is listed here.
Class: Genetic Information Processing > Transcription

Genes:
- rpoA (AB0763_01345): DNA-directed RNA polymerase subunit alpha [K03040; EC 2.7.7.6]
- rpoB (AB0763_12385): DNA-directed RNA polymerase subunit beta [K03043; EC 2.7.7.6]
- rpoC (AB0763_12380): DNA-directed RNA polymerase subunit beta' [K03046; EC 2.7.7.6]
- rpoZ (AB0763_00660): DNA-directed RNA polymerase subunit omega [K03060; EC 2.7.7.6]
